GCF_020709315.1 (pascalaldo/bigg_models_data): Lipid Metabolism
Organism: an organism or community that the file does not name
3 reactions and 3 genes.
The model file names no subsystems; reactions are grouped by the subsystem or pathway that their identifiers have in BiGG, VMH, KEGG or MetaCyc, so a group may be only a fragment of its pathway.

1. Glycerate kinase (GLYCK_1)
   ATP + (R)-Glycerate => 3-Phospho-D-glycerate + ADP + H+  (cytosol)
   Genes: CLOINNGCF_020709315_02155

2. Glycerol kinase (reversible) (GLYK1)
   ATP + Glycerol => ADP + Glycerol 3-phosphate + H+  (cytosol)
   Genes: CLOINNGCF_020709315_12000

3. NAD diphosphatase, peroxisomal (NADDPp_1)
   H2O + Nicotinamide adenine dinucleotide <=> AMP + NMN + 2 H+  (cytosol)
   Genes: CLOINNGCF_020709315_06540